Beta-alanine metabolism in Salmonella enterica subsp enterica serovar Enteritidis str CDC 2010K 1575
Subsystem of AGORA2 Salmonella enterica subsp enterica serovar Enteritidis str CDC 2010K 1575, a genome-scale metabolic model of Salmonella enterica subsp enterica serovar Enteritidis str CDC 2010K 1575, version 2.01. It holds 4 reactions and 3 genes.

1. Aminobutyraldehyde Dehydrogenase (ABUTD), EC 1.2.1.-, 1.2.1.19, 1.2.1.3
   4-Aminobutanal + H2O + NAD+ => 4-Aminobutanoate + 2 H+ + NADH  (cytosol)
   Genes: SEEE1575_RS34270 or SEEE1575_RS45430

2. 4-Aminobutyraldehyde:nad[c]+ oxidoreductase (ABUTR), EC 1.2.1.3
   4-Aminobutanal + H2O + NADP+ <=> 4-Aminobutanoate + 2 H+ + NADPH  (cytosol)
   Genes: SEEE1575_RS34270

3. Aspartate 1-Decarboxylase (ASP1DC), EC 4.1.1.11, 4.1.1.15
   L-aspartate + H+ => beta-alanine + CO2  (cytosol)
   Genes: 886725.3.1020.peg

4. Beta-Aminopropion Aldehyde:NAD+ Oxidoreductase (BAMPPALDOX)
   beta-Aminopropion aldehyde + H2O + NAD+ => beta-alanine + 2 H+ + NADH  (cytosol)
   Genes: SEEE1575_RS34270

Genes: SEEE1575_RS34270, SEEE1575_RS45430, 886725.3.1020.peg